Glycerophospholipid metabolism in Actinobacillus pleuropneumoniae serovar 13 str N273 (part 2 of 2)
Subsystem of AGORA2 Actinobacillus pleuropneumoniae serovar 13 str N273, a genome-scale metabolic model of Actinobacillus pleuropneumoniae serovar 13 str N273, version 2.01. It holds 140 reactions and 42 genes.

69. anteisopentadecanoyl-glycerol-3-phosphate O-acyltransferase (G3PATAI15), EC 2.3.1.15
   fa4coa,Anteiso-C15:0 CoA Anteisopentadecanoyl-CoA + Glycerol 3-phosphate + H+ => 1-anteisopentadecanoyl-sn-glycerol 3-phosphate (12-methyl-tetradecanoyl, anteiso-C15) + CoA  (cytosol)
   Genes: (plsY or APPSER13_RS05830) or (APPSER13_RS07025 and APPSER13_RS07270)
   MetaNetX MNXR28666

70. anteisoheptadecanoyl-1-acylglycerol-3-phosphate O-acyltransferase (ACOAAGPATAI17), EC 2.3.1.51
   1-anteisoheptadecanoyl-sn-glycerol 3-phosphate (14-methyl-hexadecanoyl, anteiso-C17) + fa12coa,Anteiso-C17:0 CoA Anteisoheptadecanoyl-CoA => CoA + 1,2-dianteisoheptadecanoyl-sn-glycerol 3-phosphate (14-methyl-hexadecanoyl, anteiso-C17)  (cytosol)
   Genes: APPSER13_RS07790 or WP_005608765.1
   MetaNetX MNXR28671

71. anteisoheptadecanoyl-phosphatidate cytidylyltransferase (DASYNAI17), EC 2.7.7.41
   CTP + H+ + 1,2-dianteisoheptadecanoyl-sn-glycerol 3-phosphate (14-methyl-hexadecanoyl, anteiso-C17) => CDP-1,2-dianteisoheptadecanoylglycerol (14-methyl-hexadecanoyl, anteiso-C17) + Diphosphate  (cytosol)
   Genes: DRF63_RS02210 or APPSER13_RS02140
   MetaNetX MNXR80502

72. anteisoheptadecanoyl-CDPdiacylglycerolsn-glycerol-3-phosphate 3-phosphatidyltransferase (PGSAAI17), EC 2.7.8.5
   CDP-1,2-dianteisoheptadecanoylglycerol (14-methyl-hexadecanoyl, anteiso-C17) + Glycerol 3-phosphate => CMP + H+ + Phosphatidylglycerophosphate (14-methyl-hexadecanoyl, anteiso-C17)  (cytosol)
   Genes: WP_005619923.1 or APPSER13_RS01435
   MetaNetX MNXR28717

73. anteisoheptadecanoyl-Phosphatidylglycerophosphate phosphohydrolase (PGPPAI17), EC 3.1.3.27
   H2O + Phosphatidylglycerophosphate (14-methyl-hexadecanoyl, anteiso-C17) => Phosphatidylglycerol (14-methyl-hexadecanoyl, anteiso-C17) + phosphate  (cytosol)
   Genes: (DRF63_RS01050 or APPSER13_RS01080) or APPSER13_RS02160
   MetaNetX MNXR28723

74. anteisoheptadecanoyl-CDPdiacylglycerol-serine O-phosphatidyltransferase (PSSAAI17), EC 2.7.8.8
   CDP-1,2-dianteisoheptadecanoylglycerol (14-methyl-hexadecanoyl, anteiso-C17) + L-serine => CMP + H+ + Phosphatidylserine (14-methyl-hexadecanoyl, anteiso-C17)  (cytosol)
   Genes: APPSER13_RS00265
   MetaNetX MNXR28684

75. anteisoheptadecanoyl-phosphatidylserine decarboxylase (PSDAI17), EC 4.1.1.65
   H+ + Phosphatidylserine (14-methyl-hexadecanoyl, anteiso-C17) => CO2 + Phosphatidylethanolamine (14-methyl-hexadecanoyl, anteiso-C17)  (cytosol)
   Genes: APPSER13_RS07390
   MetaNetX MNXR28690

76. anteisoheptadecanoyl-glycerol-3-phosphate O-acyltransferase (G3PATAI17), EC 2.3.1.15
   fa12coa,Anteiso-C17:0 CoA Anteisoheptadecanoyl-CoA + Glycerol 3-phosphate => 1-anteisoheptadecanoyl-sn-glycerol 3-phosphate (14-methyl-hexadecanoyl, anteiso-C17) + CoA  (cytosol)
   Genes: (APPSER13_RS05830 or plsY) or (APPSER13_RS07270 and APPSER13_RS07025)
   MetaNetX MNXR28663

77. N-Acyl-L-amino-acid amidohydrolase (ALAAH)
   N-Acyl-L-amino acid + H2O <=> R total + H+ + L-2-Amino acid  (cytosol)
   Genes: WP_009874939.1

78. 6-carboxyhexanoate-CoA ligase (CHCOAL), EC 6.2.1.14
   ATP + CoA + Pimelate => AMP + Pimeloyl-CoA + Diphosphate  (cytosol)
   MetaNetX MNXR1141

79. diacylglycerol kinase (n-C12:0) (DAGK120), EC 2.7.1.107
   1,2-Diacyl-sn-glycerol (didodecanoyl, n-C12:0) + ATP => ADP + H+ + 1,2-didodecanoyl-sn-glycerol 3-phosphate  (cytosol)
   Genes: folA or DRF63_RS04090 or APPSER13_RS04160
   MetaNetX MNXR94179

80. CDP-diacylglycerol synthetase (n-C12:0) (DASYN120), EC 2.7.7.41
   CTP + H+ + 1,2-didodecanoyl-sn-glycerol 3-phosphate => CDP-1,2-didodecanoylglycerol + Diphosphate  (cytosol)
   Genes: APPSER13_RS02140 or DRF63_RS02210
   MetaNetX MNXR68647

81. Phosphatidylglycerol synthase (n-C12:0) (PGSA120), EC 2.7.8.5
   CDP-1,2-didodecanoylglycerol + Glycerol 3-phosphate => CMP + H+ + Phosphatidylglycerophosphate (didodecanoyl, n-C12:0)  (cytosol)
   Genes: APPSER13_RS01435 or WP_005619923.1
   MetaNetX MNXR69692

82. phosphatidylglycerol phosphate phosphatase (n-C14:0) (PGPP120), EC 3.1.3.27
   H2O + Phosphatidylglycerophosphate (didodecanoyl, n-C12:0) => Phosphatidylglycerol (didodecanoyl, n-C12:0) + phosphate  (cytosol)
   Genes: (DRF63_RS01050 or APPSER13_RS01080) or APPSER13_RS02160
   MetaNetX MNXR69680

83. Phosphatidylserine syntase (n-C12:0) (PSSA120), EC 2.7.8.8
   CDP-1,2-didodecanoylglycerol + L-serine => CMP + H+ + phosphatidylserine (didodecanoyl, n-C12:0)  (cytosol)
   Genes: APPSER13_RS00265
   MetaNetX MNXR69812

84. Phosphatidylserine decarboxylase (n-C12:0) (PSD120), EC 4.1.1.65
   H+ + phosphatidylserine (didodecanoyl, n-C12:0) => CO2 + phosphatidylethanolamine (didodecanoyl, n-C12:0)  (cytosol)
   Genes: APPSER13_RS07390
   MetaNetX MNXR84034

85. diacylglycerol kinase (n-C14:0) (DAGK140), EC 2.7.1.107
   1,2-Diacyl-sn-glycerol (ditetradecanoyl, n-C14:0) + ATP => ADP + H+ + 1,2-ditetradecanoyl-sn-glycerol 3-phosphate  (cytosol)
   Genes: DRF63_RS04090 or APPSER13_RS04160 or folA
   MetaNetX MNXR94180

86. diacylglycerol kinase (n-C14:1) (DAGK141), EC 2.7.1.107
   1,2-Diacyl-sn-glycerol (ditetradec-7-enoyl, n-C14:1) + ATP => ADP + H+ + 1,2-ditetradec-7-enoyl-sn-glycerol 3-phosphate  (cytosol)
   Genes: APPSER13_RS04160 or DRF63_RS04090 or folA
   MetaNetX MNXR94181

87. CDP-diacylglycerol synthetase (n-C14:1) (DASYN141), EC 2.7.7.41
   CTP + H+ + 1,2-ditetradec-7-enoyl-sn-glycerol 3-phosphate => CDP-1,2-ditetradec-7-enoylglycerol + Diphosphate  (cytosol)
   Genes: DRF63_RS02210 or APPSER13_RS02140
   MetaNetX MNXR68649

88. Phosphatidylglycerol synthase (n-C14:1) (PGSA141), EC 2.7.8.5
   CDP-1,2-ditetradec-7-enoylglycerol + Glycerol 3-phosphate => CMP + H+ + Phosphatidylglycerophosphate (ditetradec-7-enoyl, n-C14:1)  (cytosol)
   Genes: APPSER13_RS01435 or WP_005619923.1
   MetaNetX MNXR69694

89. phosphatidylglycerol phosphate phosphatase (n-C14:1) (PGPP141), EC 3.1.3.27
   H2O + Phosphatidylglycerophosphate (ditetradec-7-enoyl, n-C14:1) => Phosphatidylglycerol (ditetradec-7-enoyl, n-C14:1) + phosphate  (cytosol)
   Genes: (APPSER13_RS01080 or DRF63_RS01050) or APPSER13_RS02160
   MetaNetX MNXR94244

90. Phosphatidylserine syntase (n-C14:1) (PSSA141), EC 2.7.8.8
   CDP-1,2-ditetradec-7-enoylglycerol + L-serine => CMP + H+ + phosphatidylserine (ditetradec-7-enoyl, n-C14:1)  (cytosol)
   Genes: APPSER13_RS00265
   MetaNetX MNXR69814

91. Phosphatidylserine decarboxylase (n-C14:1) (PSD141), EC 4.1.1.65
   H+ + phosphatidylserine (ditetradec-7-enoyl, n-C14:1) => CO2 + phosphatidylethanolamine (ditetradec-7-enoyl, n-C14:1)  (cytosol)
   Genes: APPSER13_RS07390
   MetaNetX MNXR94266

92. diacylglycerol kinase (n-C16:0) (DAGK160), EC 2.7.1.107
   1,2-Diacyl-sn-glycerol (dihexadecanoyl, n-C16:0) + ATP => ADP + H+ + 1,2-dihexadecanoyl-sn-glycerol 3-phosphate  (cytosol)
   Genes: folA or APPSER13_RS04160 or DRF63_RS04090
   MetaNetX MNXR82117

93. diacylglycerol kinase (n-C16:1) (DAGK161), EC 2.7.1.107
   1,2-Diacyl-sn-glycerol (dihexadec-9-enoyl, n-C16:1) + ATP => ADP + H+ + 1,2-dihexadec-9-enoyl-sn-glycerol 3-phosphate  (cytosol)
   Genes: APPSER13_RS04160 or DRF63_RS04090 or folA
   MetaNetX MNXR94182

94. CDP-diacylglycerol synthetase (n-C16:1) (DASYN161), EC 2.7.7.41
   CTP + H+ + 1,2-dihexadec-9-enoyl-sn-glycerol 3-phosphate => CDP-1,2-dihexadec-9-enoylglycerol + Diphosphate  (cytosol)
   Genes: APPSER13_RS02140 or DRF63_RS02210
   MetaNetX MNXR68652

95. Phosphatidylglycerol synthase (n-C16:1) (PGSA161), EC 2.7.8.5
   CDP-1,2-dihexadec-9-enoylglycerol + Glycerol 3-phosphate => CMP + H+ + Phosphatidylglycerophosphate (dihexadec-9-enoyl, n-C16:1)  (cytosol)
   Genes: APPSER13_RS01435 or WP_005619923.1
   MetaNetX MNXR69697

96. phosphatidylglycerol phosphate phosphatase (n-C16:1) (PGPP161), EC 3.1.3.27
   H2O + Phosphatidylglycerophosphate (dihexadec-9-enoyl, n-C16:1) => Phosphatidylglycerol (dihexadec-9-enoyl, n-C16:1) + phosphate  (cytosol)
   Genes: (APPSER13_RS01080 or DRF63_RS01050) or APPSER13_RS02160
   MetaNetX MNXR69685

97. Phosphatidylserine syntase (n-C16:1) (PSSA161), EC 2.7.8.8
   CDP-1,2-dihexadec-9-enoylglycerol + L-serine => CMP + H+ + phosphatidylserine (dihexadec-9-enoyl, n-C16:1)  (cytosol)
   Genes: APPSER13_RS00265
   MetaNetX MNXR69816

98. Phosphatidylserine decarboxylase (n-C16:1) (PSD161), EC 4.1.1.65
   H+ + phosphatidylserine (dihexadec-9-enoyl, n-C16:1) => CO2 + phosphatidylethanolamine (dihexadec-9enoyl, n-C16:1)  (cytosol)
   Genes: APPSER13_RS07390
   MetaNetX MNXR84036

99. diacylglycerol kinase (n-C18:0) (DAGK180), EC 2.7.1.107
   1,2-Diacyl-sn-glycerol (dioctadecanoyl, n-C18:0) + ATP => ADP + H+ + 1,2-dioctadecanoyl-sn-glycerol 3-phosphate  (cytosol)
   Genes: folA or DRF63_RS04090 or APPSER13_RS04160
   MetaNetX MNXR94183

100. diacylglycerol kinase (n-C18:1) (DAGK181), EC 2.7.1.107
   1,2-Diacyl-sn-glycerol (dioctadec-11-enoyl, n-C18:1) + ATP => ADP + H+ + 1,2-dioctadec-11-enoyl-sn-glycerol 3-phosphate  (cytosol)
   Genes: DRF63_RS04090 or APPSER13_RS04160 or folA
   MetaNetX MNXR94184

101. CDP-diacylglycerol synthetase (n-C18:1) (DASYN181), EC 2.7.7.41
   CTP + H+ + 1,2-dioctadec-11-enoyl-sn-glycerol 3-phosphate => CDP-1,2-dioctadec-11-enoylglycerol + Diphosphate  (cytosol)
   Genes: APPSER13_RS02140 or DRF63_RS02210
   MetaNetX MNXR68654

102. Phosphatidylglycerol synthase (n-C18:1) (PGSA181), EC 2.7.8.5
   CDP-1,2-dioctadec-11-enoylglycerol + Glycerol 3-phosphate => CMP + H+ + Phosphatidylglycerophosphate (dioctadec-11-enoyl, n-C18:1)  (cytosol)
   Genes: WP_005619923.1 or APPSER13_RS01435
   MetaNetX MNXR69699

103. phosphatidylglycerol phosphate phosphatase (n-C18:1) (PGPP181), EC 3.1.3.27
   H2O + Phosphatidylglycerophosphate (dioctadec-11-enoyl, n-C18:1) => Phosphatidylglycerol (dioctadec-11-enoyl, n-C18:1) + phosphate  (cytosol)
   Genes: (APPSER13_RS01080 or DRF63_RS01050) or APPSER13_RS02160
   MetaNetX MNXR69687

104. Phosphatidylserine syntase (n-C18:1) (PSSA181), EC 2.7.8.8
   CDP-1,2-dioctadec-11-enoylglycerol + L-serine => CMP + H+ + phosphatidylserine (dioctadec-11-enoyl, n-C18:1)  (cytosol)
   Genes: APPSER13_RS00265
   MetaNetX MNXR69818

105. Phosphatidylserine decarboxylase (n-C18:1) (PSD181), EC 4.1.1.65
   H+ + phosphatidylserine (dioctadec-11-enoyl, n-C18:1) => CO2 + phosphatidylethanolamine (dioctadec-11-enoyl, n-C18:1)  (cytosol)
   Genes: APPSER13_RS07390
   MetaNetX MNXR69807

106. Glycerophosphodiester Phosphodiesterase (Glycerophosphocholine) (GPDDA1), EC 3.1.4.2, 3.1.4.46
   sn-Glycero-3-phosphocholine + H2O => Choline + Glycerol 3-phosphate + H+  (cytosol)
   Genes: WP_005616821.1 or APPSER13_RS01965
   Rhea 16064; KEGG R01030; MetaNetX MNXR100410

107. Choline dehydrogenase (NADP) (CHOLDH)
   Choline + NADP+ <=> betaine aldehyde + H+ + NADPH  (cytosol)
   Genes: APPSER13_RS05345 or APPSER13_RS10330

108. glycerol-3-phosphate acyltransferase (C12:0) (G3PAT120), EC 2.3.1.15
   Dodecanoyl-ACP (n-C12:0ACP) + Glycerol 3-phosphate => 1-acyl-sn-glycerol 3-phosphate(2-) + acyl carrier protein  (cytosol)
   Genes: (APPSER13_RS05830 or plsY) or (APPSER13_RS07025 and APPSER13_RS07270)
   MetaNetX MNXR55513

109. 1-tetradecanoyl-sn-glycerol 3-phosphate O-acyltransferase (n-C12:0) (AGPAT120), EC 2.3.1.51
   1-acyl-sn-glycerol 3-phosphate(2-) + Dodecanoyl-ACP (n-C12:0ACP) => acyl carrier protein + 1,2-didodecanoyl-sn-glycerol 3-phosphate  (cytosol)
   Genes: APPSER13_RS07790 or WP_005608765.1
   MetaNetX MNXR68311

110. glycerol-3-phosphate acyltransferase (C14:0) (G3PAT140), EC 2.3.1.15
   Glycerol 3-phosphate + Myristoyl-ACP (n-C14:0ACP) => 1-tetradecanoyl-sn-glycerol 3-phosphate + acyl carrier protein  (cytosol)
   Genes: (plsY or APPSER13_RS05830) or (APPSER13_RS07025 and APPSER13_RS07270)
   MetaNetX MNXR69065

111. 1-tetradecanoyl-sn-glycerol 3-phosphate O-acyltransferase (n-C14:0) (AGPAT140), EC 2.3.1.51
   1-tetradecanoyl-sn-glycerol 3-phosphate + Myristoyl-ACP (n-C14:0ACP) => acyl carrier protein + 1,2-ditetradecanoyl-sn-glycerol 3-phosphate  (cytosol)
   Genes: APPSER13_RS07790 or WP_005608765.1
   MetaNetX MNXR81582

112. glycerol-3-phosphate acyltransferase (C14:1) (G3PAT141), EC 2.3.1.15
   Glycerol 3-phosphate + cis-tetradec-7-enoyl-[acyl-carrier protein] (n-C14:1) => 1-tetradec-7-enoyl-sn-glycerol 3-phosphate + acyl carrier protein  (cytosol)
   Genes: (plsY or APPSER13_RS05830) or (APPSER13_RS07270 and APPSER13_RS07025)
   MetaNetX MNXR69066

113. 1-tetradec-7-enoyl-sn-glycerol 3-phosphate O-acyltransferase (n-C14:1) (AGPAT141), EC 2.3.1.51
   1-tetradec-7-enoyl-sn-glycerol 3-phosphate + cis-tetradec-7-enoyl-[acyl-carrier protein] (n-C14:1) => acyl carrier protein + 1,2-ditetradec-7-enoyl-sn-glycerol 3-phosphate  (cytosol)
   Genes: APPSER13_RS07790 or WP_005608765.1
   MetaNetX MNXR68313

114. glycerol-3-phosphate acyltransferase (C16:0) (G3PAT160), EC 2.3.1.15
   Glycerol 3-phosphate + Palmitoyl-ACP (n-C16:0ACP) => 1-hexadecanoyl-sn-glycerol 3-phosphate + acyl carrier protein  (cytosol)
   Genes: (APPSER13_RS05830 or plsY) or (APPSER13_RS07025 and APPSER13_RS07270)
   MetaNetX MNXR69067

115. 1-hexadecanoyl-sn-glycerol 3-phosphate O-acyltransferase (n-C16:0) (AGPAT160), EC 2.3.1.51
   1-hexadecanoyl-sn-glycerol 3-phosphate + Palmitoyl-ACP (n-C16:0ACP) => acyl carrier protein + 1,2-dihexadecanoyl-sn-glycerol 3-phosphate  (cytosol)
   Genes: WP_005608765.1 or APPSER13_RS07790
   MetaNetX MNXR81583

116. glycerol-3-phosphate acyltransferase (C16:1) (G3PAT161), EC 2.3.1.15
   Glycerol 3-phosphate + cis-hexadec-9-enoyl-[acyl-carrier protein] (n-C16:1) => 1-hexadec-9-enoyl-sn-glycerol 3-phosphate + acyl carrier protein  (cytosol)
   Genes: (APPSER13_RS05830 or plsY) or (APPSER13_RS07025 and APPSER13_RS07270)
   MetaNetX MNXR82925

117. 1-hexadec-7-enoyl-sn-glycerol 3-phosphate O-acyltransferase (n-C16:1) (AGPAT161), EC 2.3.1.51
   1-hexadec-9-enoyl-sn-glycerol 3-phosphate + cis-hexadec-9-enoyl-[acyl-carrier protein] (n-C16:1) => acyl carrier protein + 1,2-dihexadec-9-enoyl-sn-glycerol 3-phosphate  (cytosol)
   Genes: WP_005608765.1 or APPSER13_RS07790
   MetaNetX MNXR81585

118. glycerol-3-phosphate acyltransferase (C18:0) (G3PAT180), EC 2.3.1.15
   Glycerol 3-phosphate + Octadecanoyl-ACP (n-C18:0ACP) => 1-octadecanoyl-sn-glycerol 3-phosphate + acyl carrier protein  (cytosol)
   Genes: (APPSER13_RS05830 or plsY) or (APPSER13_RS07025 and APPSER13_RS07270)
   MetaNetX MNXR82926

119. 1-octadecanoyl-sn-glycerol 3-phosphate O-acyltransferase (n-C18:0) (AGPAT180), EC 2.3.1.51
   1-octadecanoyl-sn-glycerol 3-phosphate + Octadecanoyl-ACP (n-C18:0ACP) => acyl carrier protein + 1,2-dioctadecanoyl-sn-glycerol 3-phosphate  (cytosol)
   Genes: APPSER13_RS07790 or WP_005608765.1
   MetaNetX MNXR81586

120. glycerol-3-phosphate acyltransferase (C18:1) (G3PAT181), EC 2.3.1.15
   Glycerol 3-phosphate + cis-octadec-11-enoyl-[acyl-carrier protein] (n-C18:1) => 1-octadec-11-enoyl-sn-glycerol 3-phosphate + acyl carrier protein  (cytosol)
   Genes: (APPSER13_RS05830 or plsY) or (APPSER13_RS07025 and APPSER13_RS07270)
   MetaNetX MNXR82928

121. 1-octadec-7-enoyl-sn-glycerol 3-phosphate O-acyltransferase (n-C18:1) (AGPAT181), EC 2.3.1.51
   1-octadec-11-enoyl-sn-glycerol 3-phosphate + cis-octadec-11-enoyl-[acyl-carrier protein] (n-C18:1) => acyl carrier protein + 1,2-dioctadec-11-enoyl-sn-glycerol 3-phosphate  (cytosol)
   Genes: WP_005608765.1 or APPSER13_RS07790
   MetaNetX MNXR81588

122. glycerol-3-phosphate cytidylyltransferase (G3PCT), EC 2.7.7.39
   CTP + Glycerol 3-phosphate + H+ => CDPglycerol + Diphosphate  (cytosol)
   Genes: WP_005602292.1 or APPSER13_RS08305
   MetaNetX MNXR99874

123. Glycerol-3-Phosphate Dehydrogenase (NAD) (G3PD1), EC 1.1.1.94
   Glycerol 3-phosphate + NAD+ <=> Dihydroxyacetone phosphate + H+ + NADH  (cytosol)
   Genes: APPSER13_RS07890 or APPSER13_RS07890
   MetaNetX MNXR2438

124. Alkaline Phosphatase (ALKP), EC 3.1.3.1
   Dihydroxyacetone phosphate + H2O => glycerone + phosphate  (cytosol)
   Genes: APPSER13_RS03940 or WP_005617233.1
   MetaNetX MNXR662

125. glycerol-3-phosphate dehydrogenase (NADP) (G3PD2), EC 1.1.1.94
   Glycerol 3-phosphate + NADP+ => Dihydroxyacetone phosphate + H+ + NADPH  (cytosol)
   Genes: APPSER13_RS07890 or APPSER13_RS07890
   Rhea 11099; KEGG R00844; MetaNetX MNXR99877

126. glycerol-3-phosphate dehydrogenase (ubiquinone-8) (G3PD5), EC 1.1.99.5
   Glycerol 3-phosphate + Ubiquinone-8 => Dihydroxyacetone phosphate + Ubiquinol-8  (cytosol)
   Genes: APPSER13_RS01970 and (WP_005611546.1 or APPSER13_RS01975)
   MetaNetX MNXR69074

127. glycerol-3-phosphate dehydrogenase (menaquinone-8) (G3PD6), EC 1.1.99.5
   Glycerol 3-phosphate + Menaquinone 8 => Dihydroxyacetone phosphate + Menaquinol 8  (cytosol)
   Genes: APPSER13_RS01970 and (APPSER13_RS01975 or WP_005611546.1)
   MetaNetX MNXR26706

128. glycerol-3-phosphate dehydrogenase (demethylmenaquinone-8) (G3PD7), EC 1.1.99.5
   2-Demethylmenaquinone 8 + Glycerol 3-phosphate => 2-Demethylmenaquinol 8 + Dihydroxyacetone phosphate  (cytosol)
   Genes: APPSER13_RS01970 and (WP_005611546.1 or APPSER13_RS01975)
   MetaNetX MNXR69075

129. glycerol 3 phosphate dehydrogenase FAD irreversible (G3PD8i)
   FAD + Glycerol 3-phosphate => Dihydroxyacetone phosphate + FADH2  (cytosol)
   Genes: (WP_005611546.1 or APPSER13_RS01975) or APPSER13_RS01970

130. Glycerophosphodiester phosphodiesterase (Glycerophosphoethanolamine) (GPDDA2), EC 3.1.4.46
   sn-Glycero-3-phosphoethanolamine + H2O => Ethanolamine + Glycerol 3-phosphate + H+  (cytosol)
   Genes: WP_005616821.1 or APPSER13_RS01965
   MetaNetX MNXR2803

131. Glycerophosphodiester phosphodiesterase (Glycerophosphoglycerol) (GPDDA4), EC 3.1.4.46
   Glycerophosphoglycerol + H2O => Glycerol 3-phosphate + Glycerol + H+  (cytosol)
   Genes: WP_005616821.1 or APPSER13_RS01965
   MetaNetX MNXR69183

132. Phosphatidylcholine:Sterol O-Acyltransferase (HMR_0634), EC 2.3.1.43
   cholesterol + Phosphatidylcholine => lysophosphatidylcholine + cholesterol ester  (cytosol)
   Genes: WP_005601277.1 or APPSER13_RS05015
   Rhea 21207; KEGG R02114

133. Lysolecithin 2,3-acylmutase (LPCHOL23AM)
   2-Acyl-Sn-Glycero-3-Phosphocholine <=> lysophosphatidylcholine  (cytosol)
   Genes: APPSER13_RS07620 or APPSER13_RS03170 or WP_005617942.1

134. anteisoheptadecanoyl-Diacylglycerol kinase (IAHDGK), EC 2.7.1.107
   1,2-Dianteisoheptadecanoyl-sn-glycerol + ATP => ADP + H+ + 1,2-dianteisoheptadecanoyl-sn-glycerol 3-phosphate (14-methyl-hexadecanoyl, anteiso-C17)  (cytosol)
   Genes: folA or APPSER13_RS04160 or DRF63_RS04090
   MetaNetX MNXR28711

135. anteisopentadecanoyl-Diacylglycerol kinase (IAPDGK), EC 2.7.1.107
   1,2-Dianteisopentadecanoyl-sn-glycerol + ATP => ADP + H+ + 1,2-dianteisopentadecanoyl-sn-glycerol 3-phosphate (12-methyl-tetradecanoyl, anteiso-C15)  (cytosol)
   Genes: folA or DRF63_RS04090 or APPSER13_RS04160
   MetaNetX MNXR28714

136. isoheptadecanoyl-Diacylglycerol kinase (IHDGK), EC 2.7.1.107
   1,2-Diisoheptadecanoyl-sn-glycerol + ATP => ADP + H+ + 1,2-diisoheptadecanoyl-sn-glycerol 3-phosphate (15-methyl-hexadecanoyl, iso-C17)  (cytosol)
   Genes: folA or DRF63_RS04090 or APPSER13_RS04160
   MetaNetX MNXR28710

137. isohexadecanoyl-Diacylglycerol kinase (IHXDGK), EC 2.7.1.107
   1,2-Diisohexadecanoyl-sn-glycerol + ATP => ADP + H+ + 1,2-diisohexadecanoyl-sn-glycerol 3-phosphate (14-methyl-pentadecanoyl, iso-C16)  (cytosol)
   Genes: folA or DRF63_RS04090 or APPSER13_RS04160
   MetaNetX MNXR28715

138. isopentadecanoyl-Diacylglycerol kinase (IPDGK), EC 2.7.1.107
   1,2-Diisopentadecanoyl-sn-glycerol + ATP => ADP + H+ + 1,2-diisopentadecanoyl-sn-glycerol 3-phosphate (13-methyl-tetradecanoyl, iso-C15)  (cytosol)
   Genes: folA or DRF63_RS04090 or APPSER13_RS04160
   MetaNetX MNXR28713

139. isotetradecanoyl-Diacylglycerol kinase (ITDGK), EC 2.7.1.107
   1,2-Diisotetradecanoyl-sn-glycerol + ATP => ADP + H+ + 1,2-diisotetradecanoyl-sn-glycerol 3-phosphate (12-methyl-tridecanoyl, iso-C14)  (cytosol)
   Genes: DRF63_RS04090 or APPSER13_RS04160 or folA
   MetaNetX MNXR28712

140. CTP:N-methylethanolamine-phosphate cytidylyltransferase (MEAPCT)
   N-methylethanolaminium phosphate(1-) + CTP + H+ <=> CDP-N-methylethanolamine + Diphosphate  (cytosol)
   Genes: WP_005607739.1 or APPSER13_RS04335